# Cardiolipin Biosynthesis CL(14:0/i-15:0/17:0/i-22:0) (SMP0203341)

Organism: Homo sapiens
Category: Metabolite Pathway / Metabolic

## Summary
Cardiolipin (CL) is an important component of the inner mitochondrial membrane where it constitutes about 20% of the total lipid composition. It is essential for the optimal function of numerous enzymes that are involved in mitochondrial energy metabolism (Wikipedia). Cardiolipin biosynthesis occurs mainly in the mitochondria, but there also exists an alternative synthesis route for CDP-diacylglycerol that takes place in the endoplasmic reticulum. This second route may supplement this pathway. All membrane-localized enzymes are coloured dark green in the image. First, dihydroxyacetone phosphate (or glycerone phosphate) from glycolysis is used by the cytosolic enzyme glycerol-3-phosphate dehydrogenase [NAD(+)] to synthesize sn-glycerol 3-phosphate. Second, the mitochondrial outer membrane enzyme glycerol-3-phosphate acyltransferase esterifies an acyl-group to the sn-1 position of sn-glycerol 3-phosphate to form 1-acyl-sn-glycerol 3-phosphate (lysophosphatidic acid or LPA). Third, the enzyme 1-acyl-sn-glycerol-3-phosphate acyltransferase converts LPA into phosphatidic acid (PA or 1,2-diacyl-sn-glycerol 3-phosphate) by esterifying an acyl-group to the sn-2 position of the glycerol backbone. PA is then transferred to the inner mitochondrial membrane to continue cardiolipin synthesis. Fourth, magnesium-dependent phosphatidate cytidylyltransferase catalyzes the conversion of PA into CDP-diacylglycerol. Fifth, CDP-diacylglycerol--glycerol-3-phosphate 3-phosphatidyltransferase synthesizes phosphatidylglycerophosphate (PGP). Sixth, phosphatidylglycerophosphatase and protein-tyrosine phosphatase dephosphorylates PGP to form phosphatidylglycerol (PG). Last, cardiolipin synthase catalyzes the synthesis of cardiolipin by transferring a phosphatidyl group from a second CDP-diacylglycerol to PG. It requires a divalent metal cation cofactor.

## References
PMID 16678169, PMID 21173190, PMID 22409430, PMID 16460752, PMID 24549054, PMID 7772607, PMID 14702039, PMID 17974005